One subsystem of Path2Models BMID000000141610, a genome-scale metabolic model of Yersinia pestis bv. Antiqua (strain Angola): 4 reactions and 3 genes.
The model assigns no subsystems; reactions are grouped by the KEGG pathway of their KEGG reaction, so a group may be only a fragment of its pathway. Arrows are two-way because the pipeline did not curate directions.

- H(+) + NADH(2-) + trans-3-Chloroallyl aldehyde <=> 3-chloroprop-2-en-1-ol + NAD(+) in the intracellular. trans-3-Chloro-2-propene-1-ol:NAD+ oxidoreductase (EC 1.1.1.1), encoded by YpAngola_A2165 or YpAngola_A3011. KEGG R05233.
- H(+) + NADH(2-) + cis-3-Chloroallyl aldehyde <=> cis-3-chloroprop-2-en-1-ol + NAD(+) in the intracellular. cis-3-chloro-2-propene-1-ol:NAD+ oxidoreductase (EC 1.1.1.1), encoded by YpAngola_A2165 or YpAngola_A3011. KEGG R05234.
- 4 H(+) + 3 Cl(-) + glyoxylate + NAD(+) <=> H(+) + NADH(2-) + trichloroethene + H2O + dioxygen in the intracellular. toluene dioxygenase (EC 1.14.12.11), encoded by YpAngola_A3350. KEGG R09151.
- 5 H(+) + 2 formate + 3 Cl(-) + NAD(+) <=> H(+) + NADH(2-) + trichloroethene + 2 H2O + dioxygen in the intracellular. toluene dioxygenase (EC 1.14.12.11), encoded by YpAngola_A3350. KEGG R09152.

Genes: YpAngola_A2165, YpAngola_A3011, YpAngola_A3350

Subsystem: Chloroalkane and chloroalkene degradation